One subsystem of Lactobacillus rhamnosus strain HCT70 (Tjmoutinho/Lactobacillus), a genome-scale metabolic model of Lacticaseibacillus rhamnosus: 7 reactions and 6 genes.
The model file names no subsystems; reactions are grouped by the subsystem or pathway that their identifiers have in BiGG, VMH, KEGG or MetaCyc, so a group may be only a fragment of its pathway.

1. L-Tyrosine:2-oxoglutarate aminotransferase, EC 2.6.1.1, 2.6.1.5, 2.6.1.57
   2-Oxoglutarate + L-Tyrosine <-> L-Glutamate + p-hydroxyphenylpyruvate  (cytosol)
   Genes: (47715_._207_._peg_._1222 or 47715_._207_._peg_._2024) or (47715_._207_._peg_._1479 or 47715_._207_._peg_._2585) or (47715_._207_._peg_._1266 or 47715_._207_._peg_._1277)

2. all-trans-octaprenyl-diphosphate:4-hydroxybenzoate 3-octaprenyltransferase, EC 2.5.1.-, 2.5.1.39
   4-Hydroxybenzoate + Farnesylfarnesylgeraniol -> PPi + H+ + 3-Octaprenyl-4-hydroxybenzoate  (cytosol)

3. 3-octaprenyl-4-hydroxybenzoate carboxy-lyase, EC 4.1.1.-
   H+ + 3-Octaprenyl-4-hydroxybenzoate -> CO2 + 2-Octaprenylphenol  (cytosol)

4. rxn03397_c, EC 2.1.1.201
   S-Adenosyl-L-methionine + 2-Octaprenyl-6-methoxy-1,4-benzoquinone -> S-Adenosyl-homocysteine + H+ + 2-Octaprenyl-3-methyl-6-methoxy-1,4-benzoquinone  (cytosol)

5. 2-Octaprenyl-3-methyl-6-methoxy-1,4-benzoquinone ,NADPH2:oxygen oxidoreductase, EC 1.14.13.-
   NADPH + O2 + H+ + 2-Octaprenyl-3-methyl-6-methoxy-1,4-benzoquinone -> H2O + NADP + 2-Octaprenyl-3-methyl-5-hydroxy-6-methoxy-1,4-benzoquinone  (cytosol)

6. 3-demethylubiquinone-9 3-o-methyltransferase, EC 2.1.1.64
   S-Adenosyl-L-methionine + 2-Octaprenyl-3-methyl-5-hydroxy-6-methoxy-1,4-benzoquinone -> S-Adenosyl-homocysteine + H+ + Ubiquinone-8  (cytosol)

7. S-adenosyl-L-methionine:3-(all-trans-octaprenyl)benzene-1,2-diol 2-O-methyltransferase, EC 2.1.1.222
   S-Adenosyl-L-methionine + 2-Octaprenyl-6-hydroxyphenol -> S-Adenosyl-homocysteine + H+ + 2-Octaprenyl-6-methoxyphenol  (cytosol)

Genes: 47715_._207_._peg_._1222, 47715_._207_._peg_._2024, 47715_._207_._peg_._1479, 47715_._207_._peg_._2585, 47715_._207_._peg_._1266, 47715_._207_._peg_._1277

Subsystem: Ubiquinone and other terpenoid-quinone biosynthesis